One subsystem of ecModel (SysBioChalmers/EnzymeConstrained_humanModels), a genome-scale metabolic model of Homo sapiens: 280 reactions and 23 genes.
The model file names no subsystems; reactions are grouped by the subsystem or pathway that their identifiers have in BiGG, VMH, KEGG or MetaCyc, so a group may be only a fragment of its pathway.

reaction | equation | compartment | EC | gene rule | PMID
Albumin Protein Assembly | 63 alanine + 27 arginine + 17 asparagine + 36 aspartate + 2436 ATP + 35 cysteine + 62 glutamate + 20 glutamine + 13 glycine + 2436 H2O + 16 histidine + 9 isoleucine + 64 leucine + 60 lysine + 7 methionine + 35 phenylalanine + 24 proline + 28 serine + 29 threonine + 2 tryptophan + 19 tyrosine + 43 valine → 1827 ADP + albumin + 609 AMP + 1827 Pi + 609 PPi | cytosol | - | ALB | -
Serpin Peptidase Inhibitor, Clade A (Alpha-1 Antiproteinase, Antitrypsin), Member 3 Protein Assembly | 34 alanine + 16 arginine + 19 asparagine + 25 aspartate + 1692 ATP + 3 cysteine + 29 glutamate + 17 glutamine + 16 glycine + 1692 H2O + 9 histidine + 20 isoleucine + 59 leucine + 26 lysine + 14 methionine + 25 phenylalanine + 16 proline + 30 serine + 29 threonine + 3 tryptophan + 9 tyrosine + 24 valine → 1269 ADP + 423 AMP + antichymotrypsin + 1269 Pi + 423 PPi | cytosol | - | SERPINA3 | -
Serpin Peptidase Inhibitor, Clade A (Alpha-1 Antiproteinase, Antitrypsin), Member 1 Protein Assembly | 26 alanine + 7 arginine + 19 asparagine + 24 aspartate + 1672 ATP + 3 cysteine + 32 glutamate + 18 glutamine + 24 glycine + 1672 H2O + 13 histidine + 20 isoleucine + 51 leucine + 34 lysine + 10 methionine + 27 phenylalanine + 19 proline + 25 serine + 30 threonine + 3 tryptophan + 6 tyrosine + 27 valine → 1254 ADP + 418 AMP + antitrypsin + 1254 Pi + 418 PPi | cytosol | - | SERPINA1 | -
NADH Dehydrogenase (Ubiquinone) 1, AlphaBeta Subcomplex, 1 Protein Assembly | 11 alanine + 9 arginine + asparagine + 8 aspartate + 496 ATP + 2 cysteine + 5 glutamate + 7 glutamine + 6 glycine + 496 H2O + histidine + 4 isoleucine + 20 leucine + 4 lysine + 5 methionine + 3 phenylalanine + 9 proline + 8 serine + 6 threonine + 4 tyrosine + 11 valine → 372 ADP + 124 AMP + apo-[ACP] + 372 Pi + 124 PPi | cytosol | - | NDUFAB1 | -
Acp Protein Assembly | 3 alanine + arginine + asparagine + 13 aspartate + 348 ATP + cysteine + 9 glutamate + 3 glutamine + 3 glycine + 348 H2O + histidine + 8 isoleucine + 10 leucine + 7 lysine + 5 methionine + 3 phenylalanine + 5 proline + 3 serine + threonine + 4 tyrosine + 6 valine → 261 ADP + 87 AMP + mitoApo-[ACP] + 261 Pi + 87 PPi | mitochondria | - | NDUFAB1 | -
Apo-Cib Protein Assembly | 5 alanine + 4 arginine + asparagine + 4 aspartate + 332 ATP + 8 glutamate + 3 glutamine + 3 glycine + 332 H2O + 4 isoleucine + 12 leucine + 9 lysine + 2 methionine + 4 phenylalanine + 4 proline + 9 serine + 3 threonine + tryptophan + 7 valine → 249 ADP + 83 AMP + apoC1 + 249 Pi + 83 PPi | cytosol | - | APOC1 | -
Apo-Cii Protein Assembly | 7 alanine + 2 arginine + asparagine + 4 aspartate + 404 ATP + 8 glutamate + 8 glutamine + 5 glycine + 404 H2O + isoleucine + 15 leucine + 6 lysine + 3 methionine + 4 phenylalanine + 5 proline + 9 serine + 10 threonine + tryptophan + 5 tyrosine + 7 valine → 303 ADP + 101 AMP + apoC2 + 303 Pi + 101 PPi | cytosol | - | APOC2 | -
Apo-Ciii Protein Assembly | 15 alanine + 4 arginine + 7 aspartate + 396 ATP + 5 glutamate + 6 glutamine + 3 glycine + 396 H2O + histidine + 11 leucine + 6 lysine + 3 methionine + 4 phenylalanine + 3 proline + 12 serine + 5 threonine + 3 tryptophan + 2 tyrosine + 9 valine → 297 ADP + 99 AMP + apoC3 + 297 Pi + 99 PPi | cytosol | - | APOC3 | -
Apo-E Protein Assembly | 39 alanine + 34 arginine + asparagine + 11 aspartate + 1268 ATP + 2 cysteine + 40 glutamate + 32 glutamine + 18 glycine + 1268 H2O + 2 histidine + 2 isoleucine + 41 leucine + 13 lysine + 8 methionine + 4 phenylalanine + 8 proline + 14 serine + 12 threonine + 8 tryptophan + 4 tyrosine + 24 valine → 951 ADP + 317 AMP + apoE + 951 Pi + 317 PPi | cytosol | 4.1.3.6 | APOE | -
Apo-Ai Protein Assembly | 23 alanine + 17 arginine + 5 asparagine + 16 aspartate + 1068 ATP + 30 glutamate + 19 glutamine + 11 glycine + 1068 H2O + 6 histidine + 41 leucine + 22 lysine + 4 methionine + 8 phenylalanine + 10 proline + 16 serine + 12 threonine + 5 tryptophan + 7 tyrosine + 15 valine → 801 ADP + 267 AMP + apoA1 + 801 Pi + 267 PPi | cytosol | 4.1.3.6 | APOA1 | -
Adf Protein Assembly | 8 alanine + 3 asparagine + 7 aspartate + 420 ATP + 5 cysteine + 10 glutamate + 5 glutamine + 5 glycine + 420 H2O + histidine + 4 isoleucine + 6 leucine + 12 lysine + 3 methionine + 9 phenylalanine + 3 proline + 7 serine + 4 threonine + tryptophan + tyrosine + 11 valine → 315 ADP + 105 AMP + 315 Pi + 105 PPi + thioredoxin | cytosol | 3.1.1.13 | TXN | -
Mtrx Protein Assembly | 11 alanine + 9 arginine + 4 asparagine + 12 aspartate + 664 ATP + 3 cysteine + 6 glutamate + 10 glutamine + 10 glycine + 664 H2O + 3 histidine + 9 isoleucine + 15 leucine + 11 lysine + 4 methionine + 6 phenylalanine + 12 proline + 8 serine + 12 threonine + 2 tryptophan + 2 tyrosine + 17 valine → 498 ADP + 166 AMP + 498 Pi + 166 PPi + thioredoxin | cytosol | 3.1.1.13 | TXN2 | -
Exchange of Alanylalanine | D-Alanyl-D-Alanine → | extracellular | - | SOAT1 or SOAT2 | -
Exchange of S-Adenosyl-L-Methionine | SAM → | extracellular | - | PLD1 or PLD2 | -
Exchange of Antichymotrypsin  (reversible) | → antichymotrypsin | extracellular | - | EHHADH or ECI2 | -
Exchange of Antichymotrypsin | antichymotrypsin → | extracellular | - | EHHADH or ECI2 | -
Prothrombin Protein Assembly (No1) | 42 alanine [cytosol] + 44 arginine [cytosol] + 25 asparagine [cytosol] + 35 aspartate [cytosol] + 2488 ATP [cytosol] + 26 cysteine [cytosol] + 51 glutamate [cytosol] + 26 glutamine [cytosol] + 49 glycine [cytosol] + 2488 H2O [cytosol] + 13 histidine [cytosol] + 22 isoleucine [cytosol] + 51 leucine [cytosol] + 29 lysine [cytosol] + 9 methionine [cytosol] + 21 phenylalanine [cytosol] + 33 proline [cytosol] + 38 serine [cytosol] + 36 threonine [cytosol] + 14 tryptophan [cytosol] + 21 tyrosine [cytosol] + 37 valine [cytosol] + 9.97049e-07 prot_P00734 [extracellular] → 1866 ADP [cytosol] + 622 AMP [cytosol] + 1866 Pi [cytosol] + 622 PPi [cytosol] + prothrombin [cytosol] | several | - | F2 | -
Glycogenin Protein Assembly (arm) | 22 alanine + 12 arginine + 12 asparagine + 26 aspartate + 1400 ATP + 6 cysteine + 15 glutamate + 14 glutamine + 18 glycine + 1400 H2O + 9 histidine + 12 isoleucine + 39 leucine + 18 lysine + 8 methionine + 20 phenylalanine + 15 proline + 31 serine + 25 threonine + 7 tryptophan + 13 tyrosine + 28 valine → pmet_r1402 | cytosol | - | GYG2 or GYG1 | -
Alkaline Ceramidase 1 (Acer1) Or Alkaline Ceramidase 3 (Acer3) (arm) | H2O + dihydroceramide pool → pmet_ACER12r | endoplasmic reticulum | - | ACER3 or ACER1 | -
Alkaline Ceramidase 2 (Acer2) Or Alkaline Ceramidase 3 (Acer3) (arm) | ceramide pool + H2O → pmet_ACER21g | Golgi apparatus | - | ACER3 or ACER2 | -
Boundary reactions, extracellular, leaves the system: 10-formyl-THF-glu(7); 5-formyl-THF; heptaglutamyl-folate(DHF); heptaglutamyl-folate(THF); acetone; aflatoxin B1; antipyrine; ATP; biocytin; cortisol; chondroitin sulfate C (GalNAc6S-GlcA) proteoglycan; chondroitin sulfate D (GlcNAc6S-GlcA2S) proteoglycan; (4Z,7Z,10Z,13Z,16Z)-DPA; glycogenin G4G7; IDP; D-lactate; naphthalene; PE-LD pool; prostaglandin F2alpha; PA6; starch structure 1; paclitaxel; (6Z,9Z,12Z,15Z,18Z)-TPA; vitamin D3; CTP; 4-nitrophenyl-phosphate; lactose-6-phosphate; 3-ketolactose; gamma-glutamyl-beta-cyanoalanine; GM1; UDP-glucose; antitrypsin; apoA1; haptoglobin; chitobiose; Chenodeoxycholate; sulfotaurolithocholate; reverse triiodthyronine; thromboxane B2; malonyl-CoA; eicosanoyl-CoA; Cyanosulfurous Acid Anion; kinetensin 1-8; Glycyl-Glycine; Glycylsarcosine; Leucyl-Glycine; Leucylleucine; 3-hydroxy-L-kynurenine; 15(S)-HETrE; L-pipecolate; N-acetyl-L-aspartate; 1-Linoleoyl-Cholesterol, Cholesterol-Ester (18:2, Delta 9, 12); hippurate; P-Cresol; retinal; L-Prolinylglycine; aspartate; Glycylleucine; Glycyl-Phenylalanine; Glycylproline; pantothenate; citrate; mannose; thiamin; glucosamine; sucrose; 4-coumarate; etiocholanolone; hexadecenoylcarnitine(9); aminoacetone; selenomethionine; fructose-1,6-bisphosphate; cocaine; 4-S-Glutathionyl-5,6-Dihydroxyindoline; CMP-N-acetylneuraminate; GD2; GD1a; trichloroethene; bromobenzene; 4-(n-nitrosomethylamino)-1-(3-pyridyl)-1-butanone; chylomicron; VLDL; HDL; LDL; gamma-tocotrienol; 2-hydroxy-atorvastatin-lactone / ortho-hydroxy-atorvastatin lactone; 3'-S-hydroxy-pravastatin; acetaminophen/paracetamol; allopurinol; atorvastatin-lactone; cerivastatin; cyclosporine; fluvastatin; Gliclazide; ibuprofen-R; Losartan; lovastatin lactone form; Midazolam; acid metabolite of nifedipine; pitavastatin; pravastatin; rosuvastatin; simvastatin lactone form; Tacrolimus; Torasemide; retinyl palmitate; carbonate; 12,15,18,21-tetracosatetraenoic acid; ximenic acid; NEFA blood pool in; heme; 2-acetyl-1-alkyl-sn-glycero-3-phosphocholine; quinonoid dihydrobiopterin; LDL remnant.
Boundary reactions, endoplasmic reticulum, leaves the system: glycophosphatidylinositol-(GPI)-anchored-protein-precursor; L-serine.
Boundary reactions, cytosol, leaves the system: glycolithocholate; ursodeoxycholate; alpha-tocopherol; FAD; glycogenin G4G7; pyridoxamine; retinol; taurodeoxycholate; 7alpha-hydroxycholest-4-en-3-one; 7alpha,12alpha-dihydroxycholest-4-en-3-one; 5beta-cholestane-3alpha,7alpha,12alpha,24s,25-pentol; cholate; Glycoursodeoxycholic acid 3-sulfate; acetylcholine.
Boundary reactions, extracellular, enters the system: 10-formyl-THF-glu(7); 5-formyl-THF; heptaglutamyl-folate(DHF); heptaglutamyl-folate(THF); acetone; aflatoxin B1; antipyrine; ATP; biocytin; cortisol; chondroitin sulfate C (GalNAc6S-GlcA) proteoglycan; chondroitin sulfate D (GlcNAc6S-GlcA2S) proteoglycan; (4Z,7Z,10Z,13Z,16Z)-DPA; glycogenin G4G7; IDP; D-lactate; naphthalene; PE-LD pool; prostaglandin F2alpha; PA6; starch structure 1; paclitaxel; (6Z,9Z,12Z,15Z,18Z)-TPA; vitamin D3; CTP; 4-nitrophenyl-phosphate; lactose-6-phosphate; 3-ketolactose; gamma-glutamyl-beta-cyanoalanine; GM1; UDP-glucose; antitrypsin; apoA1; haptoglobin; chitobiose; Chenodeoxycholate; sulfotaurolithocholate; reverse triiodthyronine; thromboxane B2; malonyl-CoA; eicosanoyl-CoA; Cyanosulfurous Acid Anion; kinetensin 1-8; D-Alanyl-D-Alanine; Glycyl-Glycine; Glycylsarcosine; Leucyl-Glycine; Leucylleucine; 3-hydroxy-L-kynurenine; SAM; 15(S)-HETrE; L-pipecolate; N-acetyl-L-aspartate; 1-Linoleoyl-Cholesterol, Cholesterol-Ester (18:2, Delta 9, 12); hippurate; P-Cresol; retinal; L-Prolinylglycine; aspartate; Glycylleucine; Glycyl-Phenylalanine; Glycylproline; pantothenate; citrate; mannose; thiamin; glucosamine; sucrose; 4-coumarate; etiocholanolone; hexadecenoylcarnitine(9); aminoacetone; selenomethionine; fructose-1,6-bisphosphate; cocaine; 4-S-Glutathionyl-5,6-Dihydroxyindoline; CMP-N-acetylneuraminate; GD2; GD1a; trichloroethene; bromobenzene; 4-(n-nitrosomethylamino)-1-(3-pyridyl)-1-butanone; chylomicron; VLDL; HDL; LDL; gamma-tocotrienol; 2-hydroxy-atorvastatin-lactone / ortho-hydroxy-atorvastatin lactone; 3'-S-hydroxy-pravastatin; acetaminophen/paracetamol; allopurinol; atorvastatin-lactone; cerivastatin; cyclosporine; fluvastatin; Gliclazide; ibuprofen-R; Losartan; lovastatin lactone form; Midazolam; acid metabolite of nifedipine; pitavastatin; pravastatin; rosuvastatin; simvastatin lactone form; Tacrolimus; Torasemide; retinyl palmitate; carbonate; 12,15,18,21-tetracosatetraenoic acid; ximenic acid; NEFA blood pool in; heme; 2-acetyl-1-alkyl-sn-glycero-3-phosphocholine; quinonoid dihydrobiopterin; LDL remnant.
Boundary reactions, endoplasmic reticulum, enters the system: glycophosphatidylinositol-(GPI)-anchored-protein-precursor; L-serine.
Boundary reactions, cytosol, enters the system: glycolithocholate; ursodeoxycholate; alpha-tocopherol; FAD; glycogenin G4G7; pyridoxamine; retinol; taurodeoxycholate; 7alpha-hydroxycholest-4-en-3-one; 7alpha,12alpha-dihydroxycholest-4-en-3-one; 5beta-cholestane-3alpha,7alpha,12alpha,24s,25-pentol; cholate.

Genes: ALB, SERPINA3, SERPINA1, NDUFAB1, APOC1, APOC2, APOC3, APOE, APOA1, TXN, TXN2, EHHADH, ECI2, SOAT1, SOAT2, PLD1, PLD2, F2, GYG2, GYG1, ACER3, ACER1, ACER2

Subsystem: Exchange/demand reaction